blankName (saracardoso/Metabolic_Models): Heme synthesis
Organism: Homo sapiens
4 reactions and 2 genes.

1. Protoporphyrinogen Oxidase, Mitochondrial, EC 1.3.3.4
   3 O2 + 2 protoporphyrinogen IX -> 6 H2O + 2 protoporphyrin  (mitochondria)
   Genes: PPOX
   Evidence: PMID 8771201 Closed in the default model.

2. Ferrochelatase, Mitochondrial, EC 4.99.1.1
   Fe2+ + protoporphyrin -> 2 H+ + heme  (mitochondria)
   Genes: FECH
   Evidence: PMID 7983009

3. Protoporphyrinogen Oxidase (Aerobic)
   1.5 O2 + protoporphyrinogen IX -> 3 H2O + protoporphyrin  (cytosol)
   Evidence: PMID 21749716 Closed in the default model.

4. Ferrochelatase, Cytosol
   Fe2+ + protoporphyrin -> 2 H+ + heme  (cytosol)
   Evidence: PMID 21749716 Closed in the default model.

Genes: FECH, PPOX